Zobellia_galactanivorans_SEED_model (sandialabs/RetSynth): Reactions with no subsystem (part 2 of 3)
Organism: Zobellia galactanivorans
317 reactions and 244 genes.

reaction | equation | compartment | EC | gene rule | PMID
rxn10258_c0: isohexadecanoyl-Diacylglycerol kinase | ATP + 1,2-Diisohexadecanoyl-sn-glycerol <-> 1,2-diisohexadecanoyl-sn-glycerol 3-phosphate + ADP | cytosol_0 | 2.7.1.107 | kb|g.27051.CDS.4291 | -
rxn05455_c0: 12-methyl-tridecanoyl-ACP:[acyl-carrier-protein] transferase | 12-methyl-tridecanoyl-ACP + CoA <-> ACP + fa1coa | cytosol_0 | 2.3.1.0 | kb|g.27051.CDS.2240 or kb|g.27051.CDS.224 | -
rxn10216_c0: isotetradecanoyl-1-acylglycerol-3-phosphate O-acyltransferase | 1-isotetradecanoyl-sn-glycerol 3-phosphate + fa1coa -> CoA + 1,2-diisotetradecanoyl-sn-glycerol 3-phosphate | cytosol_0 | 2.3.1.51 | kb|g.27051.CDS.1062 or kb|g.27051.CDS.1536 | -
rxn10255_c0: isotetradecanoyl-Diacylglycerol kinase | ATP + 1,2-Diisotetradecanoyl-sn-glycerol <-> 1,2-diisotetradecanoyl-sn-glycerol 3-phosphate + ADP | cytosol_0 | 2.7.1.107 | kb|g.27051.CDS.4291 | -
rxn10222_c0: isotetradecanoyl-phosphatidate cytidylyltransferase | 1,2-diisotetradecanoyl-sn-glycerol 3-phosphate + CTP <-> CDP-1,2-diisotetradecanoylglycerol + PPi | cytosol_0 | 2.7.7.41 | kb|g.27051.CDS.552 | -
rxn10228_c0: isotetradecanoyl-CDPdiacylglycerol-serine O-phosphatidyltransferase | CDP-1,2-diisotetradecanoylglycerol + L-Serine -> H+ + Diisotetradecanoylphosphatidylserine + CMP | cytosol_0 | 2.7.8.8 | kb|g.27051.CDS.2663 | -
rxn10234_c0: isotetradecanoyl-phosphatidylserine decarboxylase | 2 H+ + Diisotetradecanoylphosphatidylserine <-> CO2 + Diisotetradecanoylphosphatidylethanolamine | cytosol_0 | 4.1.1.65 | kb|g.27051.CDS.371 | -
rxn05451_c0: 12-methyl-tetra-decanoyl-ACP:[acyl-carrier-protein] transferase | 12-methyl-tetra-decanoyl-ACP + CoA <-> ACP + fa4coa | cytosol_0 | 2.3.1.0 | kb|g.27051.CDS.2240 or kb|g.27051.CDS.224 | -
rxn10218_c0: anteisopentadecanoyl-1-acylglycerol-3-phosphate O-acyltransferase | fa4coa + 1-anteisopentadecanoyl-sn-glycerol 3-phosphate -> 1,2-dianteisopentadecanoyl-sn-glycerol 3-phosphate + CoA | cytosol_0 | 2.3.1.51 | kb|g.27051.CDS.1062 or kb|g.27051.CDS.1536 | -
rxn10257_c0: anteisopentadecanoyl-Diacylglycerol kinase | ATP + 1,2-Dianteisopentadecanoyl-sn-glycerol <-> 1,2-dianteisopentadecanoyl-sn-glycerol 3-phosphate + ADP | cytosol_0 | 2.7.1.107 | kb|g.27051.CDS.4291 | -
rxn10224_c0: anteisopentadecanoyl-phosphatidate cytidylyltransferase | 1,2-dianteisopentadecanoyl-sn-glycerol 3-phosphate + CTP <-> PPi + CDP-1,2-dianteisopentadecanoylglycerol | cytosol_0 | 2.7.7.41 | kb|g.27051.CDS.552 | -
rxn10230_c0: anteisopentadecanoyl-CDPdiacylglycerol-serine O-phosphatidyltransferase | L-Serine + CDP-1,2-dianteisopentadecanoylglycerol -> H+ + Dianteisopentadecanoylphosphatidylserine + CMP | cytosol_0 | 2.7.8.8 | kb|g.27051.CDS.2663 | -
rxn10236_c0: anteisopentadecanoyl-phosphatidylserine decarboxylase | 2 H+ + Dianteisopentadecanoylphosphatidylserine <-> Dianteisopentadecanoylphosphatidylethanolamine + CO2 | cytosol_0 | 4.1.1.65 | kb|g.27051.CDS.371 | -
rxn05358_c0: 2-methylbutanoyl-CoA:[acyl-carrier-protein] transferase | ACP + 2-Methylbutyryl-CoA <-> 2-methylbutyryl-ACP + CoA | cytosol_0 | 2.3.1.0 | kb|g.27051.CDS.2240 or kb|g.27051.CDS.224 | -
rxn05359_c0: 4-methyl-3-oxo-hexanoyl-ACP:malonyl-[acyl-carrier-protein] C-acyltransferase (decarboxylating) | H+ + 2-methylbutyryl-ACP + Malonyl-acyl-carrierprotein- -> 4-methyl-3-oxo-hexanoyl-ACP + ACP + CO2 | cytosol_0 | 2.3.1.0 | (kb|g.27051.CDS.2287 or kb|g.27051.CDS.769 or kb|g.27051.CDS.4358 or kb|g.27051.CDS.1137) and (kb|g.27051.CDS.1443 or kb|g.27051.CDS.4452 or kb|g.27051.CDS.1404 or kb|g.27051.CDS.2553 or kb|g.27051.CDS.2711) | -
rxn05457_c0: tetradecanoyl-ACP:[acyl-carrier-protein] transferase | CoA + Myristoyl-ACP <-> ACP + Myristoyl-CoA | cytosol_0 | 2.3.1.1 | kb|g.27051.CDS.2240 or kb|g.27051.CDS.224 | -
rxn10212_c0: myristoyl-1-acylglycerol-3-phosphate O-acyltransferase | 1-tetradecanoyl-sn-glycerol 3-phosphate + Myristoyl-CoA -> 1,2-ditetradecanoyl-sn-glycerol 3-phosphate + CoA | cytosol_0 | 2.3.1.51 | kb|g.27051.CDS.1062 or kb|g.27051.CDS.1536 | -
rxn09124_c0: Phospholipase A1 (phosphatidate, n-C14:0) (periplasm) | 1,2-ditetradecanoyl-sn-glycerol 3-phosphate + H2O <-> H+ + 2-tetradecanoyl-sn-glycerol 3-phosphate + Myristic acid | cytosol_0 | 3.1.1.32 | kb|g.27051.CDS.3774 | -
rxn09152_c0: Phospholipase A2 (phosphatidylethanolamine, n-C14:0) (periplasm) | H2O + phosphatidylethanolamine ditetradecanoyl <-> H+ + Myristic acid + 1-Acyl-sn-glycero-3-phosphoethanolamine tetradecanoyl | cytosol_0 | 3.1.1.4 | kb|g.27051.CDS.3774 | -
rxn09131_c0: Phospholipase A1 (phosphatidylethanolamine, n-C14:0) (periplasm) | H2O + phosphatidylethanolamine ditetradecanoyl <-> H+ + 2-Acyl-sn-glycero-3-phosphoethanolamine tetradecanoyl + Myristic acid | cytosol_0 | 3.1.1.32 | kb|g.27051.CDS.3774 | -
rxn09138_c0: Phospholipase A1 (phosphatidylglycerol, n-C14:0) (periplasm) | H2O + Phosphatidylglycerol ditetradecanoyl <-> H+ + Myristic acid + 2-Acyl-sn-glycero-3-phosphoglycerol tetradecanoyl | cytosol_0 | 3.1.1.32 | kb|g.27051.CDS.3774 | -
rxn09159_c0: Phospholipase A2 (phosphatidylglycerol, n-C14:0) (periplasm) | H2O + Phosphatidylglycerol ditetradecanoyl <-> H+ + Myristic acid + 1-Acyl-sn-glycero-3-phosphoglycerol tetradecanoyl | cytosol_0 | 3.1.1.4 | kb|g.27051.CDS.3774 | -
rxn09145_c0: Phospholipase A2 (phosphatidate, n-C14:0) (periplasm) | 1,2-ditetradecanoyl-sn-glycerol 3-phosphate + H2O <-> 1-tetradecanoyl-sn-glycerol 3-phosphate + H+ + Myristic acid | cytosol_0 | 3.1.1.4 | kb|g.27051.CDS.3774 | -
rxn08084_c0: 1-tetradecanoyl-sn-glycerol 3-phosphate O-acyltransferase (n-C14:0) | 1-tetradecanoyl-sn-glycerol 3-phosphate + Myristoyl-ACP -> 1,2-ditetradecanoyl-sn-glycerol 3-phosphate + ACP | cytosol_0 | 2.3.1.51 | kb|g.27051.CDS.1062 or kb|g.27051.CDS.1536 | -
rxn05454_c0: 15-methyl-hexa-decanoyl-ACP:[acyl-carrier-protein] transferase | 15-methyl-hexa-decanoyl-ACP + CoA <-> ACP + fa11coa | cytosol_0 | 2.3.1.0 | kb|g.27051.CDS.2240 or kb|g.27051.CDS.224 | -
rxn08295_c0: diacylglycerol kinase (n-C14:0) | ATP + 1,2-Diacyl-sn-glycerol ditetradecanoyl <-> 1,2-ditetradecanoyl-sn-glycerol 3-phosphate + ADP | cytosol_0 | 2.7.1.107 | kb|g.27051.CDS.4291 | -
rxn08307_c0: CDP-diacylglycerol synthetase (n-C14:0) | 1,2-ditetradecanoyl-sn-glycerol 3-phosphate + CTP <-> CDP-1,2-ditetradecanoylglycerol + PPi | cytosol_0 | 2.7.7.41 | kb|g.27051.CDS.552 | -
rxn09206_c0: Phosphatidylserine syntase (n-C14:0) | CDP-1,2-ditetradecanoylglycerol + L-Serine -> phosphatidylserine ditetradecanoyl + H+ + CMP | cytosol_0 | 2.7.8.8 | kb|g.27051.CDS.2663 | -
rxn09198_c0: Phosphatidylserine decarboxylase (n-C14:0) | phosphatidylserine ditetradecanoyl + 2 H+ <-> CO2 + phosphatidylethanolamine ditetradecanoyl | cytosol_0 | 4.1.1.65 | kb|g.27051.CDS.371 | -
rxn05360_c0: 4-methyl-3-oxo-hexanoyl-ACP:NADP+ oxidoreductase | 4-methyl-3-oxo-hexanoyl-ACP + H+ + NADPH <-> NADP + 4-methyl-3-hydroxy-hexanoyl-ACP | cytosol_0 | 1.1.1.0 | kb|g.27051.CDS.4655 or kb|g.27051.CDS.2466 or kb|g.27051.CDS.1457 or kb|g.27051.CDS.1962 or kb|g.27051.CDS.4389 or kb|g.27051.CDS.450 or kb|g.27051.CDS.519 or kb|g.27051.CDS.2975 or kb|g.27051.CDS.4449 or kb|g.27051.CDS.2367 or kb|g.27051.CDS.3846 or kb|g.27051.CDS.4384 or kb|g.27051.CDS.1027 or kb|g.27051.CDS.2272 or kb|g.27051.CDS.3809 or kb|g.27051.CDS.357 or kb|g.27051.CDS.3957 | -
rxn05361_c0: 4-methyl-3-hydroxy-hexanoyl-ACP hydro-lyase | 4-methyl-3-hydroxy-hexanoyl-ACP -> H2O + 4-methyl-trans-hex-2-enoyl-ACP | cytosol_0 | 4.2.1.0 | unknown gene | -
rxn05433_c0: 4-methyl-trans-hex-2-enoyl-ACP:NAD+ oxidoreductase (A-specific) | H+ + 4-methyl-trans-hex-2-enoyl-ACP + NADH -> NAD + 4-methyl-hexanoyl-ACP | cytosol_0 | 1.3.1.0 | kb|g.27051.CDS.4128 | -
rxn05363_c0: 4-methyl-hexanoyl-ACP:malonyl-[acyl-carrier-protein] C-acyltransferase (decarboxylating) | H+ + Malonyl-acyl-carrierprotein- + 4-methyl-hexanoyl-ACP -> ACP + CO2 + 6-methyl-3-oxo-octanoyl-ACP | cytosol_0 | 2.3.1.0 | (kb|g.27051.CDS.2287 or kb|g.27051.CDS.769 or kb|g.27051.CDS.4358 or kb|g.27051.CDS.1137) and (kb|g.27051.CDS.1443 or kb|g.27051.CDS.4452 or kb|g.27051.CDS.1404 or kb|g.27051.CDS.2553 or kb|g.27051.CDS.2711) | -
rxn05364_c0: 6-methyl-3-oxo-octanoyl-ACP:NADP+ oxidoreductase | H+ + 6-methyl-3-oxo-octanoyl-ACP + NADPH <-> 6-methyl-3-hydroxy-octanoyl-ACP + NADP | cytosol_0 | 1.1.1.0 | kb|g.27051.CDS.4655 or kb|g.27051.CDS.2466 or kb|g.27051.CDS.1457 or kb|g.27051.CDS.1962 or kb|g.27051.CDS.4389 or kb|g.27051.CDS.450 or kb|g.27051.CDS.519 or kb|g.27051.CDS.2975 or kb|g.27051.CDS.4449 or kb|g.27051.CDS.2367 or kb|g.27051.CDS.3846 or kb|g.27051.CDS.4384 or kb|g.27051.CDS.1027 or kb|g.27051.CDS.2272 or kb|g.27051.CDS.3809 or kb|g.27051.CDS.357 or kb|g.27051.CDS.3957 | -
rxn05365_c0: 6-methyl-3-hydroxy-octanoyl-ACP hydro-lyase | 6-methyl-3-hydroxy-octanoyl-ACP -> H2O + 6-methyl-trans-oct-2-enoyl-ACP | cytosol_0 | 4.2.1.0 | unknown gene | -
rxn05434_c0: 6-methyl-trans-oct-2-enoyl-ACP:NAD+ oxidoreductase (A-specific) | H+ + NADH + 6-methyl-trans-oct-2-enoyl-ACP -> 6-methyl-octanoyl-ACP + NAD | cytosol_0 | 1.3.1.0 | kb|g.27051.CDS.4128 | -
rxn05367_c0: 6-methyl-octanoyl-ACP:malonyl-[acyl-carrier-protein] C-acyltransferase (decarboxylating) | H+ + 6-methyl-octanoyl-ACP + Malonyl-acyl-carrierprotein- -> ACP + CO2 + 8-methyl-3-oxo-decanoyl-ACP | cytosol_0 | 2.3.1.0 | (kb|g.27051.CDS.2287 or kb|g.27051.CDS.769 or kb|g.27051.CDS.4358 or kb|g.27051.CDS.1137) and (kb|g.27051.CDS.1443 or kb|g.27051.CDS.4452 or kb|g.27051.CDS.1404 or kb|g.27051.CDS.2553 or kb|g.27051.CDS.2711) | -
rxn05368_c0: 8-methyl-3-oxo-decanoyl-ACP:NADP+ oxidoreductase | H+ + 8-methyl-3-oxo-decanoyl-ACP + NADPH <-> NADP + 8-methyl-3-hydroxy-decanoyl-ACP | cytosol_0 | 1.1.1.0 | kb|g.27051.CDS.4655 or kb|g.27051.CDS.2466 or kb|g.27051.CDS.1457 or kb|g.27051.CDS.1962 or kb|g.27051.CDS.4389 or kb|g.27051.CDS.450 or kb|g.27051.CDS.519 or kb|g.27051.CDS.2975 or kb|g.27051.CDS.4449 or kb|g.27051.CDS.2367 or kb|g.27051.CDS.3846 or kb|g.27051.CDS.4384 or kb|g.27051.CDS.1027 or kb|g.27051.CDS.2272 or kb|g.27051.CDS.3809 or kb|g.27051.CDS.357 or kb|g.27051.CDS.3957 | -
rxn05369_c0: 8-methyl-3-hydroxy-decanoyl-ACP hydro-lyase | 8-methyl-3-hydroxy-decanoyl-ACP -> 8-methyl-trans-dec-2-enoyl-ACP + H2O | cytosol_0 | 4.2.1.0 | unknown gene | -
rxn05435_c0: 8-methyl-trans-dec-2-enoyl-ACP:NAD+ oxidoreductase (A-specific) | 8-methyl-trans-dec-2-enoyl-ACP + H+ + NADH -> 8-methyl-decanoyl-ACP + NAD | cytosol_0 | 1.3.1.0 | kb|g.27051.CDS.4128 | -
rxn05371_c0: 8-methyl-decanoyl-ACP:malonyl-[acyl-carrier-protein] C-acyltransferase (decarboxylating) | 8-methyl-decanoyl-ACP + H+ + Malonyl-acyl-carrierprotein- -> ACP + CO2 + 10-methyl-3-oxo-dodecanoyl-ACP | cytosol_0 | 2.3.1.0 | (kb|g.27051.CDS.2287 or kb|g.27051.CDS.769 or kb|g.27051.CDS.4358 or kb|g.27051.CDS.1137) and (kb|g.27051.CDS.1443 or kb|g.27051.CDS.4452 or kb|g.27051.CDS.1404 or kb|g.27051.CDS.2553 or kb|g.27051.CDS.2711) | -
rxn05372_c0: 10-methyl-3-oxo-dodecanoyl-ACP:NADP+ oxidoreductase | H+ + 10-methyl-3-oxo-dodecanoyl-ACP + NADPH <-> 10-methyl-3-hydroxy-dodecanoyl-ACP + NADP | cytosol_0 | 1.1.1.0 | kb|g.27051.CDS.4655 or kb|g.27051.CDS.2466 or kb|g.27051.CDS.1457 or kb|g.27051.CDS.1962 or kb|g.27051.CDS.4389 or kb|g.27051.CDS.450 or kb|g.27051.CDS.519 or kb|g.27051.CDS.2975 or kb|g.27051.CDS.4449 or kb|g.27051.CDS.2367 or kb|g.27051.CDS.3846 or kb|g.27051.CDS.4384 or kb|g.27051.CDS.1027 or kb|g.27051.CDS.2272 or kb|g.27051.CDS.3809 or kb|g.27051.CDS.357 or kb|g.27051.CDS.3957 | -
rxn05373_c0: 10-methyl-3-hydroxy-dodecanoyl-ACP hydro-lyase | 10-methyl-3-hydroxy-dodecanoyl-ACP -> H2O + 10-methyl-trans-dodec-2-enoyl-ACP | cytosol_0 | 4.2.1.0 | unknown gene | -
rxn05436_c0: 10-methyl-trans-dodec-2-enoyl-ACP:NAD+ oxidoreductase (A-specific) | H+ + NADH + 10-methyl-trans-dodec-2-enoyl-ACP -> 10-methyl-dodecanoyl-ACP + NAD | cytosol_0 | 1.3.1.0 | kb|g.27051.CDS.4128 | -
rxn05375_c0: 10-methyl-dodecanoyl-ACP:malonyl-[acyl-carrier-protein] C-acyltransferase (decarboxylating) | 10-methyl-dodecanoyl-ACP + H+ + Malonyl-acyl-carrierprotein- -> ACP + CO2 + 12-methyl-3-oxo-tetra-decanoyl-ACP | cytosol_0 | 2.3.1.0 | (kb|g.27051.CDS.2287 or kb|g.27051.CDS.769 or kb|g.27051.CDS.4358 or kb|g.27051.CDS.1137) and (kb|g.27051.CDS.1443 or kb|g.27051.CDS.4452 or kb|g.27051.CDS.1404 or kb|g.27051.CDS.2553 or kb|g.27051.CDS.2711) | -
rxn05376_c0: 12-methyl-3-oxo-tetra-decanoyl-ACP:NADP+ oxidoreductase | H+ + 12-methyl-3-oxo-tetra-decanoyl-ACP + NADPH <-> 12-methyl-3-hydroxy-tetra-decanoyl-ACP + NADP | cytosol_0 | 1.1.1.0 | kb|g.27051.CDS.4655 or kb|g.27051.CDS.2466 or kb|g.27051.CDS.1457 or kb|g.27051.CDS.1962 or kb|g.27051.CDS.4389 or kb|g.27051.CDS.450 or kb|g.27051.CDS.519 or kb|g.27051.CDS.2975 or kb|g.27051.CDS.4449 or kb|g.27051.CDS.2367 or kb|g.27051.CDS.3846 or kb|g.27051.CDS.4384 or kb|g.27051.CDS.1027 or kb|g.27051.CDS.2272 or kb|g.27051.CDS.3809 or kb|g.27051.CDS.357 or kb|g.27051.CDS.3957 | -
rxn05377_c0: 12-methyl-3-hydroxy-tetra-decanoyl-ACP hydro-lyase | 12-methyl-3-hydroxy-tetra-decanoyl-ACP -> H2O + 12-methyl-trans-tetra-dec-2-enoyl-ACP | cytosol_0 | 4.2.1.0 | unknown gene | -
rxn05437_c0: 12-methyl-trans-tetra-dec-2-enoyl-ACP:NAD+ oxidoreductase (A-specific) | H+ + NADH + 12-methyl-trans-tetra-dec-2-enoyl-ACP -> 12-methyl-tetra-decanoyl-ACP + NAD | cytosol_0 | 1.3.1.0 | kb|g.27051.CDS.4128 | -
rxn05379_c0: 12-methyl-tetra-decanoyl-ACP:malonyl-[acyl-carrier-protein] C-acyltransferase (decarboxylating) | 12-methyl-tetra-decanoyl-ACP + H+ + Malonyl-acyl-carrierprotein- -> ACP + CO2 + 14-methyl-3-oxo-hexa-decanoyl-ACP | cytosol_0 | 2.3.1.0 | (kb|g.27051.CDS.2287 or kb|g.27051.CDS.769 or kb|g.27051.CDS.4358 or kb|g.27051.CDS.1137) and (kb|g.27051.CDS.1443 or kb|g.27051.CDS.4452 or kb|g.27051.CDS.1404 or kb|g.27051.CDS.2553 or kb|g.27051.CDS.2711) | -
rxn05380_c0: 14-methyl-3-oxo-hexa-decanoyl-ACP:NADP+ oxidoreductase | H+ + 14-methyl-3-oxo-hexa-decanoyl-ACP + NADPH <-> 14-methyl-3-hydroxy-hexa-decanoyl-ACP + NADP | cytosol_0 | 1.1.1.0 | kb|g.27051.CDS.4655 or kb|g.27051.CDS.2466 or kb|g.27051.CDS.1457 or kb|g.27051.CDS.1962 or kb|g.27051.CDS.4389 or kb|g.27051.CDS.450 or kb|g.27051.CDS.519 or kb|g.27051.CDS.2975 or kb|g.27051.CDS.4449 or kb|g.27051.CDS.2367 or kb|g.27051.CDS.3846 or kb|g.27051.CDS.4384 or kb|g.27051.CDS.1027 or kb|g.27051.CDS.2272 or kb|g.27051.CDS.3809 or kb|g.27051.CDS.357 or kb|g.27051.CDS.3957 | -
rxn05381_c0: 14-methyl-3-hydroxy-hexa-decanoyl-ACP hydro-lyase | 14-methyl-3-hydroxy-hexa-decanoyl-ACP -> 14-methyl-trans-hexa-dec-2-enoyl-ACP + H2O | cytosol_0 | 4.2.1.0 | unknown gene | -
rxn05438_c0: 14-methyl-trans-hexa-dec-2-enoyl-ACP:NAD+ oxidoreductase (A-specific) | 14-methyl-trans-hexa-dec-2-enoyl-ACP + H+ + NADH -> 14-methyl-hexa-decanoyl-ACP + NAD | cytosol_0 | 1.3.1.0 | kb|g.27051.CDS.4128 | -
rxn05385_c0: 5-methyl-3-oxo-hexanoyl-ACP:NADP+ oxidoreductase | 5-methyl-3-oxo-hexanoyl-ACP + H+ + NADPH <-> NADP + 5-methyl-3-hydroxy-hexanoyl-ACP | cytosol_0 | 1.1.1.0 | kb|g.27051.CDS.4655 or kb|g.27051.CDS.2466 or kb|g.27051.CDS.1457 or kb|g.27051.CDS.1962 or kb|g.27051.CDS.4389 or kb|g.27051.CDS.450 or kb|g.27051.CDS.519 or kb|g.27051.CDS.2975 or kb|g.27051.CDS.4449 or kb|g.27051.CDS.2367 or kb|g.27051.CDS.3846 or kb|g.27051.CDS.4384 or kb|g.27051.CDS.1027 or kb|g.27051.CDS.2272 or kb|g.27051.CDS.3809 or kb|g.27051.CDS.357 or kb|g.27051.CDS.3957 | -
rxn05386_c0: 5-methyl-3-hydroxy-hexanoyl-ACP hydro-lyase | 5-methyl-3-hydroxy-hexanoyl-ACP -> H2O + 5-methyl-trans-hex-2-enoyl-ACP | cytosol_0 | 4.2.1.0 | unknown gene | -
rxn05439_c0: 5-methyl-trans-hex-2-enoyl-ACP:NAD+ oxidoreductase (A-specific) | H+ + NADH + 5-methyl-trans-hex-2-enoyl-ACP -> 5-methyl-hexanoyl-ACP + NAD | cytosol_0 | 1.3.1.0 | kb|g.27051.CDS.4128 | -
rxn05388_c0: 5-methyl-hexanoyl-ACP:malonyl-[acyl-carrier-protein] C-acyltransferase (decarboxylating) | H+ + 5-methyl-hexanoyl-ACP + Malonyl-acyl-carrierprotein- -> ACP + CO2 + 7-methyl-3-oxo-octanoyl-ACP | cytosol_0 | 2.3.1.0 | (kb|g.27051.CDS.2287 or kb|g.27051.CDS.769 or kb|g.27051.CDS.4358 or kb|g.27051.CDS.1137) and (kb|g.27051.CDS.1443 or kb|g.27051.CDS.4452 or kb|g.27051.CDS.1404 or kb|g.27051.CDS.2553 or kb|g.27051.CDS.2711) | -
rxn05389_c0: 7-methyl-3-oxo-octanoyl-ACP:NADP+ oxidoreductase | H+ + 7-methyl-3-oxo-octanoyl-ACP + NADPH <-> NADP + 7-methyl-3-hydroxy-octanoyl-ACP | cytosol_0 | 1.1.1.0 | kb|g.27051.CDS.4655 or kb|g.27051.CDS.2466 or kb|g.27051.CDS.1457 or kb|g.27051.CDS.1962 or kb|g.27051.CDS.4389 or kb|g.27051.CDS.450 or kb|g.27051.CDS.519 or kb|g.27051.CDS.2975 or kb|g.27051.CDS.4449 or kb|g.27051.CDS.2367 or kb|g.27051.CDS.3846 or kb|g.27051.CDS.4384 or kb|g.27051.CDS.1027 or kb|g.27051.CDS.2272 or kb|g.27051.CDS.3809 or kb|g.27051.CDS.357 or kb|g.27051.CDS.3957 | -
rxn05390_c0: 7-methyl-3-hydroxy-octanoyl-ACP hydro-lyase | 7-methyl-3-hydroxy-octanoyl-ACP -> 7-methyl-trans-oct-2-enoyl-ACP + H2O | cytosol_0 | 4.2.1.0 | unknown gene | -
rxn05440_c0: 7-methyl-trans-oct-2-enoyl-ACP:NAD+ oxidoreductase (A-specific) | 7-methyl-trans-oct-2-enoyl-ACP + H+ + NADH -> NAD + 7-methyl-octanoyl-ACP | cytosol_0 | 1.3.1.0 | kb|g.27051.CDS.4128 | -
rxn05392_c0: 7-methyl-octanoyl-ACP:malonyl-[acyl-carrier-protein] C-acyltransferase (decarboxylating) | H+ + Malonyl-acyl-carrierprotein- + 7-methyl-octanoyl-ACP -> 9-methyl-3-oxo-decanoyl-ACP + ACP + CO2 | cytosol_0 | 2.3.1.0 | (kb|g.27051.CDS.2287 or kb|g.27051.CDS.769 or kb|g.27051.CDS.4358 or kb|g.27051.CDS.1137) and (kb|g.27051.CDS.1443 or kb|g.27051.CDS.4452 or kb|g.27051.CDS.1404 or kb|g.27051.CDS.2553 or kb|g.27051.CDS.2711) | -
rxn05393_c0: 9-methyl-3-oxo-decanoyl-ACP:NADP+ oxidoreductase | 9-methyl-3-oxo-decanoyl-ACP + H+ + NADPH <-> NADP + 9-methyl-3-hydroxy-decanoyl-ACP | cytosol_0 | 1.1.1.0 | kb|g.27051.CDS.4655 or kb|g.27051.CDS.2466 or kb|g.27051.CDS.1457 or kb|g.27051.CDS.1962 or kb|g.27051.CDS.4389 or kb|g.27051.CDS.450 or kb|g.27051.CDS.519 or kb|g.27051.CDS.2975 or kb|g.27051.CDS.4449 or kb|g.27051.CDS.2367 or kb|g.27051.CDS.3846 or kb|g.27051.CDS.4384 or kb|g.27051.CDS.1027 or kb|g.27051.CDS.2272 or kb|g.27051.CDS.3809 or kb|g.27051.CDS.357 or kb|g.27051.CDS.3957 | -
rxn05394_c0: 9-methyl-3-hydroxy-decanoyl-ACP hydro-lyase | 9-methyl-3-hydroxy-decanoyl-ACP -> H2O + 9-methyl-trans-dec-2-enoyl-ACP | cytosol_0 | 4.2.1.0 | unknown gene | -
rxn05441_c0: 9-methyl-trans-dec-2-enoyl-ACP:NAD+ oxidoreductase (A-specific) | H+ + NADH + 9-methyl-trans-dec-2-enoyl-ACP -> 9-methyl-decanoyl-ACP + NAD | cytosol_0 | 1.3.1.0 | kb|g.27051.CDS.4128 | -
rxn05396_c0: 9-methyl-decanoyl-ACP:malonyl-[acyl-carrier-protein] C-acyltransferase (decarboxylating) | 9-methyl-decanoyl-ACP + H+ + Malonyl-acyl-carrierprotein- -> ACP + CO2 + 11-methyl-3-oxo-dodecanoyl-ACP | cytosol_0 | 2.3.1.0 | (kb|g.27051.CDS.2287 or kb|g.27051.CDS.769 or kb|g.27051.CDS.4358 or kb|g.27051.CDS.1137) and (kb|g.27051.CDS.1443 or kb|g.27051.CDS.4452 or kb|g.27051.CDS.1404 or kb|g.27051.CDS.2553 or kb|g.27051.CDS.2711) | -
rxn05397_c0: 11-methyl-3-oxo-dodecanoyl-ACP:NADP+ oxidoreductase | H+ + 11-methyl-3-oxo-dodecanoyl-ACP + NADPH <-> 11-methyl-3-hydroxy-dodecanoyl-ACP + NADP | cytosol_0 | 1.1.1.0 | kb|g.27051.CDS.4655 or kb|g.27051.CDS.2466 or kb|g.27051.CDS.1457 or kb|g.27051.CDS.1962 or kb|g.27051.CDS.4389 or kb|g.27051.CDS.450 or kb|g.27051.CDS.519 or kb|g.27051.CDS.2975 or kb|g.27051.CDS.4449 or kb|g.27051.CDS.2367 or kb|g.27051.CDS.3846 or kb|g.27051.CDS.4384 or kb|g.27051.CDS.1027 or kb|g.27051.CDS.2272 or kb|g.27051.CDS.3809 or kb|g.27051.CDS.357 or kb|g.27051.CDS.3957 | -
rxn05398_c0: 11-methyl-3-hydroxy-dodecanoyl-ACP hydro-lyase | 11-methyl-3-hydroxy-dodecanoyl-ACP -> H2O + 11-methyl-trans-dodec-2-enoyl-ACP | cytosol_0 | 4.2.1.0 | unknown gene | -
rxn05442_c0: 11-methyl-trans-dodec-2-enoyl-ACP:NAD+ oxidoreductase (A-specific) | H+ + NADH + 11-methyl-trans-dodec-2-enoyl-ACP -> NAD + 11-methyl-dodecanoyl-ACP | cytosol_0 | 1.3.1.0 | kb|g.27051.CDS.4128 | -
rxn05400_c0: 11-methyl-dodecanoyl-ACP:malonyl-[acyl-carrier-protein] C-acyltransferase (decarboxylating) | H+ + Malonyl-acyl-carrierprotein- + 11-methyl-dodecanoyl-ACP -> 13-methyl-3-oxo-tetra-decanoyl-ACP + ACP + CO2 | cytosol_0 | 2.3.1.0 | (kb|g.27051.CDS.2287 or kb|g.27051.CDS.769 or kb|g.27051.CDS.4358 or kb|g.27051.CDS.1137) and (kb|g.27051.CDS.1443 or kb|g.27051.CDS.4452 or kb|g.27051.CDS.1404 or kb|g.27051.CDS.2553 or kb|g.27051.CDS.2711) | -
rxn05401_c0: 13-methyl-3-oxo-tetra-decanoyl-ACP:NADP+ oxidoreductase | 13-methyl-3-oxo-tetra-decanoyl-ACP + H+ + NADPH <-> NADP + 13-methyl-3-hydroxy-tetra-decanoyl-ACP | cytosol_0 | 1.1.1.0 | kb|g.27051.CDS.4655 or kb|g.27051.CDS.2466 or kb|g.27051.CDS.1457 or kb|g.27051.CDS.1962 or kb|g.27051.CDS.4389 or kb|g.27051.CDS.450 or kb|g.27051.CDS.519 or kb|g.27051.CDS.2975 or kb|g.27051.CDS.4449 or kb|g.27051.CDS.2367 or kb|g.27051.CDS.3846 or kb|g.27051.CDS.4384 or kb|g.27051.CDS.1027 or kb|g.27051.CDS.2272 or kb|g.27051.CDS.3809 or kb|g.27051.CDS.357 or kb|g.27051.CDS.3957 | -
rxn05402_c0: 13-methyl-3-hydroxy-tetra-decanoyl-ACP hydro-lyase | 13-methyl-3-hydroxy-tetra-decanoyl-ACP -> H2O + 13-methyl-trans-tetra-dec-2-enoyl-ACP | cytosol_0 | 4.2.1.0 | unknown gene | -
rxn05443_c0: 13-methyl-trans-tetra-dec-2-enoyl-ACP:NAD+ oxidoreductase (A-specific) | H+ + NADH + 13-methyl-trans-tetra-dec-2-enoyl-ACP -> 13-methyl-tetra-decanoyl-ACP + NAD | cytosol_0 | 1.3.1.0 | kb|g.27051.CDS.4128 | -
rxn05404_c0: 13-methyl-tetra-decanoyl-ACP:malonyl-[acyl-carrier-protein] C-acyltransferase (decarboxylating) | 13-methyl-tetra-decanoyl-ACP + H+ + Malonyl-acyl-carrierprotein- -> 15-methyl-3-oxo-hexa-decanoyl-ACP + ACP + CO2 | cytosol_0 | 2.3.1.0 | (kb|g.27051.CDS.2287 or kb|g.27051.CDS.769 or kb|g.27051.CDS.4358 or kb|g.27051.CDS.1137) and (kb|g.27051.CDS.1443 or kb|g.27051.CDS.4452 or kb|g.27051.CDS.1404 or kb|g.27051.CDS.2553 or kb|g.27051.CDS.2711) | -
rxn05405_c0: 15-methyl-3-oxo-hexa-decanoyl-ACP:NADP+ oxidoreductase | 15-methyl-3-oxo-hexa-decanoyl-ACP + H+ + NADPH <-> NADP + 15-methyl-3-hydroxy-hexa-decanoyl-ACP | cytosol_0 | 1.1.1.0 | kb|g.27051.CDS.4655 or kb|g.27051.CDS.2466 or kb|g.27051.CDS.1457 or kb|g.27051.CDS.1962 or kb|g.27051.CDS.4389 or kb|g.27051.CDS.450 or kb|g.27051.CDS.519 or kb|g.27051.CDS.2975 or kb|g.27051.CDS.4449 or kb|g.27051.CDS.2367 or kb|g.27051.CDS.3846 or kb|g.27051.CDS.4384 or kb|g.27051.CDS.1027 or kb|g.27051.CDS.2272 or kb|g.27051.CDS.3809 or kb|g.27051.CDS.357 or kb|g.27051.CDS.3957 | -
rxn05406_c0: 15-methyl-3-hydroxy-hexa-decanoyl-ACP hydro-lyase | 15-methyl-3-hydroxy-hexa-decanoyl-ACP -> H2O + 15-methyl-trans-hexa-dec-2-enoyl-ACP | cytosol_0 | 4.2.1.0 | unknown gene | -
rxn05444_c0: 15-methyl-trans-hexa-dec-2-enoyl-ACP:NAD+ oxidoreductase (A-specific) | H+ + NADH + 15-methyl-trans-hexa-dec-2-enoyl-ACP -> NAD + 15-methyl-hexa-decanoyl-ACP | cytosol_0 | 1.3.1.0 | kb|g.27051.CDS.4128 | -
rxn08312_c0: CDP-diacylglycerol synthetase (n-C18:1) | 1,2-dioctadec-11-enoyl-sn-glycerol 3-phosphate + CTP <-> CDP-1,2-dioctadec-11-enoylglycerol + PPi | cytosol_0 | 2.7.7.41 | kb|g.27051.CDS.552 | -
rxn09211_c0: Phosphatidylserine syntase (n-C18:1) | CDP-1,2-dioctadec-11-enoylglycerol + L-Serine -> phosphatidylserine dioctadec-11-enoyl + H+ + CMP | cytosol_0 | 2.7.8.8 | kb|g.27051.CDS.2663 | -
rxn09203_c0: Phosphatidylserine decarboxylase (n-C18:1) | phosphatidylserine dioctadec-11-enoyl + 2 H+ <-> CO2 + phosphatidylethanolamine dioctadec-11-enoyl | cytosol_0 | 4.1.1.65 | kb|g.27051.CDS.371 | -
rxn08300_c0: diacylglycerol kinase (n-C18:1) | ATP + 1,2-Diacyl-sn-glycerol dioctadec-11-enoyl <-> 1,2-dioctadec-11-enoyl-sn-glycerol 3-phosphate + ADP | cytosol_0 | 2.7.1.107 | kb|g.27051.CDS.4291 | -
rxn08088_c0: 1-octadecanoyl-sn-glycerol 3-phosphate O-acyltransferase (n-C18:0) | Octadecanoyl-ACP + 1-octadecanoyl-sn-glycerol 3-phosphate -> ACP + 1,2-dioctadecanoyl-sn-glycerol 3-phosphate | cytosol_0 | 2.3.1.51 | kb|g.27051.CDS.1062 or kb|g.27051.CDS.1536 | -
rxn08299_c0: diacylglycerol kinase (n-C18:0) | ATP + 1,2-Diacyl-sn-glycerol dioctadecanoyl <-> 1,2-dioctadecanoyl-sn-glycerol 3-phosphate + ADP | cytosol_0 | 2.7.1.107 | kb|g.27051.CDS.4291 | -
rxn08294_c0: diacylglycerol kinase (n-C12:0) | ATP + 1,2-Diacyl-sn-glycerol didodecanoyl <-> 1,2-didodecanoyl-sn-glycerol 3-phosphate + ADP | cytosol_0 | 2.7.1.107 | kb|g.27051.CDS.4291 | -
rxn09144_c0: Phospholipase A2 (phosphatidate, n-C12:0) (periplasm) | 1,2-didodecanoyl-sn-glycerol 3-phosphate + H2O <-> 1-dodecanoyl-sn-glycerol 3-phosphate + H+ + ddca | cytosol_0 | 3.1.1.4 | kb|g.27051.CDS.3774 | -
rxn09158_c0: Phospholipase A2 (phosphatidylglycerol, n-C12:0) (periplasm) | H2O + Phosphatidylglycerol didodecanoyl <-> 1-Acyl-sn-glycero-3-phosphoglycerol dodecanoyl + H+ + ddca | cytosol_0 | 3.1.1.4 | kb|g.27051.CDS.3774 | -
rxn09130_c0: Phospholipase A1 (phosphatidylethanolamine, n-C12:0) (periplasm) | phosphatidylethanolamine didodecanoyl + H2O <-> 2-Acyl-sn-glycero-3-phosphoethanolamine dodecanoyl + H+ + ddca | cytosol_0 | 3.1.1.32 | kb|g.27051.CDS.3774 | -
rxn09137_c0: Phospholipase A1 (phosphatidylglycerol, n-C12:0) (periplasm) | H2O + Phosphatidylglycerol didodecanoyl <-> 2-Acyl-sn-glycero-3-phosphoglycerol dodecanoyl + H+ + ddca | cytosol_0 | 3.1.1.32 | kb|g.27051.CDS.3774 | -
rxn09151_c0: Phospholipase A2 (phosphatidylethanolamine, n-C12:0) (periplasm) | phosphatidylethanolamine didodecanoyl + H2O <-> 1-Acyl-sn-glycero-3-phosphoethanolamine dodecanoyl + H+ + ddca | cytosol_0 | 3.1.1.4 | kb|g.27051.CDS.3774 | -
rxn09123_c0: Phospholipase A1 (phosphatidate, n-C12:0) (periplasm) | 1,2-didodecanoyl-sn-glycerol 3-phosphate + H2O <-> H+ + ddca + 2-dodecanoyl-sn-glycerol 3-phosphate | cytosol_0 | 3.1.1.32 | kb|g.27051.CDS.3774 | -
rxn08306_c0: CDP-diacylglycerol synthetase (n-C12:0) | 1,2-didodecanoyl-sn-glycerol 3-phosphate + CTP <-> PPi + CDP-1,2-didodecanoylglycerol | cytosol_0 | 2.7.7.41 | kb|g.27051.CDS.552 | -
rxn09205_c0: Phosphatidylserine syntase (n-C12:0) | CDP-1,2-didodecanoylglycerol + L-Serine -> H+ + phosphatidylserine didodecanoyl + CMP | cytosol_0 | 2.7.8.8 | kb|g.27051.CDS.2663 | -
rxn09197_c0: Phosphatidylserine decarboxylase (n-C12:0) | 2 H+ + phosphatidylserine didodecanoyl <-> phosphatidylethanolamine didodecanoyl + CO2 | cytosol_0 | 4.1.1.65 | kb|g.27051.CDS.371 | -
rxn05410_c0: 4-methyl-3-oxo-pentanoyl-ACP:NADP+ oxidoreductase | H+ + 4-methyl-3-oxo-pentanoyl-ACP + NADPH <-> NADP + 4-methyl-3-hydroxy-pentanoyl-ACP | cytosol_0 | 1.1.1.0 | kb|g.27051.CDS.4655 or kb|g.27051.CDS.2466 or kb|g.27051.CDS.1457 or kb|g.27051.CDS.1962 or kb|g.27051.CDS.4389 or kb|g.27051.CDS.450 or kb|g.27051.CDS.519 or kb|g.27051.CDS.2975 or kb|g.27051.CDS.4449 or kb|g.27051.CDS.2367 or kb|g.27051.CDS.3846 or kb|g.27051.CDS.4384 or kb|g.27051.CDS.1027 or kb|g.27051.CDS.2272 or kb|g.27051.CDS.3809 or kb|g.27051.CDS.357 or kb|g.27051.CDS.3957 | -
rxn05426_c0: 12-methyl-3-oxo-tridecanoyl-ACP:NADP+ oxidoreductase | 12-methyl-3-oxo-tridecanoyl-ACP + H+ + NADPH <-> NADP + 12-methyl-3-hydroxy-tridecanoyl-ACP | cytosol_0 | 1.1.1.0 | kb|g.27051.CDS.4655 or kb|g.27051.CDS.2466 or kb|g.27051.CDS.1457 or kb|g.27051.CDS.1962 or kb|g.27051.CDS.4389 or kb|g.27051.CDS.450 or kb|g.27051.CDS.519 or kb|g.27051.CDS.2975 or kb|g.27051.CDS.4449 or kb|g.27051.CDS.2367 or kb|g.27051.CDS.3846 or kb|g.27051.CDS.4384 or kb|g.27051.CDS.1027 or kb|g.27051.CDS.2272 or kb|g.27051.CDS.3809 or kb|g.27051.CDS.357 or kb|g.27051.CDS.3957 | -
rxn05229_c0: NCAIR synthetase and NCAIR mutase | ATP + AIR + H2CO3 -> 5'-Phosphoribosyl-4-carboxy-5-aminoimidazole + H+ + Phosphate + ADP | cytosol_0 | - | kb|g.27051.CDS.2982 and kb|g.27051.CDS.2834 | -